Pathway: Fatty acid metabolism - Clostridiales bacterium FE2010
KEGG pathway cbaf01212
Organism: Clostridiales bacterium FE2010 (Prokaryotes > Bacteria > Clostridia > unclassified Eubacteriales)
Genes are placed on KEGG's reference pathway by orthology. The organism may not use every step.
Only part of this genome's gene assignments is listed here.
Class: Pathway map

[Fatty acid biosynthesis, elongation (module M00083, complete in this genome)]
(1) Acetyl-[acyl-carrier protein] + Malonyl-[acyl-carrier protein] => Acetoacetyl-[acp]. Acetyl-[acyl-carrier protein] + Malonyl-[acyl-carrier protein] <=> Acetoacetyl-[acp] + CO2 + Acyl-carrier protein (R04355, EC 2.3.1.179). Catalysed by 3-oxoacyl-[acyl-carrier-protein] synthase II: fabF (JS518_03305).
(2) Acetoacetyl-[acp] => (3R)-3-Hydroxybutanoyl-[acyl-carrier protein]. (3R)-3-Hydroxybutanoyl-[acyl-carrier protein] + NADP+ <=> Acetoacetyl-[acp] + NADPH + H+ (R04533, EC 1.1.1.100). Catalysed by 3-oxoacyl-[acyl-carrier protein] reductase: JS518_03300, JS518_14595.
(3) (3R)-3-Hydroxybutanoyl-[acyl-carrier protein] => But-2-enoyl-[acyl-carrier protein]. (3R)-3-Hydroxybutanoyl-[acyl-carrier protein] <=> But-2-enoyl-[acyl-carrier protein] + H2O (R04428, EC 4.2.1.59). Catalysed by 3-hydroxyacyl-[acyl-carrier-protein] dehydratase: JS518_03315.
(4) But-2-enoyl-[acyl-carrier protein] => Butyryl-[acp]. Butyryl-[acp] + NAD+ <=> But-2-enoyl-[acyl-carrier protein] + NADH + H+ (R04429, EC 1.3.1.9). Catalysed by enoyl-[acyl-carrier protein] reductase II: fabK (JS518_03290).
(5) Butyryl-[acp] + Malonyl-[acyl-carrier protein] => 3-Oxohexanoyl-[acp]. Butyryl-[acp] + Malonyl-[acyl-carrier protein] <=> 3-Oxohexanoyl-[acp] + CO2 + Acyl-carrier protein (R04952, EC 2.3.1.179). Catalysed by 3-oxoacyl-[acyl-carrier-protein] synthase II: fabF.
(6) 3-Oxohexanoyl-[acp] => (3R)-3-Hydroxyhexanoyl-[acyl-carrier protein]. (3R)-3-Hydroxyhexanoyl-[acyl-carrier protein] + NADP+ <=> 3-Oxohexanoyl-[acp] + NADPH + H+ (R04953, EC 1.1.1.100). Catalysed by 3-oxoacyl-[acyl-carrier protein] reductase: JS518_03300, JS518_14595.
(7) (3R)-3-Hydroxyhexanoyl-[acyl-carrier protein] => trans-Hex-2-enoyl-[acp]. (3R)-3-Hydroxyhexanoyl-[acyl-carrier protein] <=> trans-Hex-2-enoyl-[acp] + H2O (R04954, EC 4.2.1.59). Catalysed by 3-hydroxyacyl-[acyl-carrier-protein] dehydratase: JS518_03315.
(8) trans-Hex-2-enoyl-[acp] => Hexanoyl-[acp]. Hexanoyl-[acp] + NAD+ <=> trans-Hex-2-enoyl-[acp] + NADH + H+ (R04955, EC 1.3.1.9). Catalysed by enoyl-[acyl-carrier protein] reductase II: fabK.
(9) Hexanoyl-[acp] + Malonyl-[acyl-carrier protein] => 3-Oxooctanoyl-[acp]. Hexanoyl-[acp] + Malonyl-[acyl-carrier protein] <=> 3-Oxooctanoyl-[acp] + CO2 + Acyl-carrier protein (R04957, EC 2.3.1.179). Catalysed by 3-oxoacyl-[acyl-carrier-protein] synthase II: fabF.
(10) 3-Oxooctanoyl-[acp] => (3R)-3-Hydroxyoctanoyl-[acyl-carrier protein]. (3R)-3-Hydroxyoctanoyl-[acyl-carrier protein] + NADP+ <=> 3-Oxooctanoyl-[acp] + NADPH + H+ (R04536, EC 1.1.1.100). Catalysed by 3-oxoacyl-[acyl-carrier protein] reductase: JS518_03300, JS518_14595.
(11) (3R)-3-Hydroxyoctanoyl-[acyl-carrier protein] => trans-Oct-2-enoyl-[acp]. (3R)-3-Hydroxyoctanoyl-[acyl-carrier protein] <=> trans-Oct-2-enoyl-[acp] + H2O (R04537, EC 4.2.1.59). Catalysed by 3-hydroxyacyl-[acyl-carrier-protein] dehydratase: JS518_03315.
(12) trans-Oct-2-enoyl-[acp] => Octanoyl-[acp]. Octanoyl-[acp] + NAD+ <=> trans-Oct-2-enoyl-[acp] + NADH + H+ (R04958, EC 1.3.1.9). Catalysed by enoyl-[acyl-carrier protein] reductase II: fabK.
(13) Octanoyl-[acp] + Malonyl-[acyl-carrier protein] => 3-Oxodecanoyl-[acp]. Octanoyl-[acp] + Malonyl-[acyl-carrier protein] <=> 3-Oxodecanoyl-[acp] + CO2 + Acyl-carrier protein (R04960, EC 2.3.1.179). Catalysed by 3-oxoacyl-[acyl-carrier-protein] synthase II: fabF.
(14) 3-Oxodecanoyl-[acp] => (3R)-3-Hydroxydecanoyl-[acyl-carrier protein]. (3R)-3-Hydroxydecanoyl-[acyl-carrier protein] + NADP+ <=> 3-Oxodecanoyl-[acp] + NADPH (R04534, EC 1.1.1.100). Catalysed by 3-oxoacyl-[acyl-carrier protein] reductase: JS518_03300, JS518_14595.
(15) (3R)-3-Hydroxydecanoyl-[acyl-carrier protein] => trans-Dec-2-enoyl-[acp]. (3R)-3-Hydroxydecanoyl-[acyl-carrier protein] <=> trans-Dec-2-enoyl-[acp] + H2O (R04535, EC 4.2.1.59). Catalysed by 3-hydroxyacyl-[acyl-carrier-protein] dehydratase: JS518_03315.
(16) trans-Dec-2-enoyl-[acp] => Decanoyl-[acp]. Decanoyl-[acp] + NAD+ <=> trans-Dec-2-enoyl-[acp] + NADH + H+ (R04961, EC 1.3.1.9). Catalysed by enoyl-[acyl-carrier protein] reductase II: fabK.
(17) Decanoyl-[acp] + Malonyl-[acyl-carrier protein] => 3-Oxododecanoyl-[acp]. Decanoyl-[acp] + Malonyl-[acyl-carrier protein] <=> 3-Oxododecanoyl-[acp] + CO2 + Acyl-carrier protein (R04963, EC 2.3.1.179). Catalysed by 3-oxoacyl-[acyl-carrier-protein] synthase II: fabF.
(18) 3-Oxododecanoyl-[acp] => (3R)-3-Hydroxydodecanoyl-[acyl-carrier protein]. (3R)-3-Hydroxydodecanoyl-[acyl-carrier protein] + NADP+ <=> 3-Oxododecanoyl-[acp] + NADPH + H+ (R04964, EC 1.1.1.100). Catalysed by 3-oxoacyl-[acyl-carrier protein] reductase: JS518_03300, JS518_14595.
(19) (3R)-3-Hydroxydodecanoyl-[acyl-carrier protein] => trans-Dodec-2-enoyl-[acp]. (3R)-3-Hydroxydodecanoyl-[acyl-carrier protein] <=> trans-Dodec-2-enoyl-[acp] + H2O (R04965, EC 4.2.1.59). Catalysed by 3-hydroxyacyl-[acyl-carrier-protein] dehydratase: JS518_03315.
(20) trans-Dodec-2-enoyl-[acp] => Dodecanoyl-[acyl-carrier protein]. Dodecanoyl-[acyl-carrier protein] + NAD+ <=> trans-Dodec-2-enoyl-[acp] + NADH + H+ (R04724, EC 1.3.1.9). Catalysed by enoyl-[acyl-carrier protein] reductase II: fabK.
(21) Dodecanoyl-[acyl-carrier protein] + Malonyl-[acyl-carrier protein] => 3-Oxotetradecanoyl-[acp]. Dodecanoyl-[acyl-carrier protein] + Malonyl-[acyl-carrier protein] <=> 3-Oxotetradecanoyl-[acp] + CO2 + Acyl-carrier protein (R04726, EC 2.3.1.179). Catalysed by 3-oxoacyl-[acyl-carrier-protein] synthase II: fabF.
(22) 3-Oxotetradecanoyl-[acp] => (3R)-3-Hydroxytetradecanoyl-[acyl-carrier protein]. (3R)-3-Hydroxytetradecanoyl-[acyl-carrier protein] + NADP+ <=> 3-Oxotetradecanoyl-[acp] + NADPH + H+ (R04566, EC 1.1.1.100). Catalysed by 3-oxoacyl-[acyl-carrier protein] reductase: JS518_03300, JS518_14595.
(23) (3R)-3-Hydroxytetradecanoyl-[acyl-carrier protein] => trans-Tetradec-2-enoyl-[acp]. (3R)-3-Hydroxytetradecanoyl-[acyl-carrier protein] <=> trans-Tetradec-2-enoyl-[acp] + H2O (R04568, EC 4.2.1.59). Catalysed by 3-hydroxyacyl-[acyl-carrier-protein] dehydratase: JS518_03315.
(24) trans-Tetradec-2-enoyl-[acp] => Tetradecanoyl-[acp]. Tetradecanoyl-[acp] + NAD+ <=> trans-Tetradec-2-enoyl-[acp] + NADH + H+ (R04966, EC 1.3.1.9). Catalysed by enoyl-[acyl-carrier protein] reductase II: fabK.
(25) Tetradecanoyl-[acp] + Malonyl-[acyl-carrier protein] => 3-Oxohexadecanoyl-[acp]. Tetradecanoyl-[acp] + Malonyl-[acyl-carrier protein] <=> 3-Oxohexadecanoyl-[acp] + CO2 + Acyl-carrier protein (R04968, EC 2.3.1.179). Catalysed by 3-oxoacyl-[acyl-carrier-protein] synthase II: fabF.
(26) 3-Oxohexadecanoyl-[acp] => (3R)-3-Hydroxypalmitoyl-[acyl-carrier protein]. (3R)-3-Hydroxypalmitoyl-[acyl-carrier protein] + NADP+ <=> 3-Oxohexadecanoyl-[acp] + NADPH + H+ (R04543, EC 1.1.1.100). Catalysed by 3-oxoacyl-[acyl-carrier protein] reductase: JS518_03300, JS518_14595.
(27) (3R)-3-Hydroxypalmitoyl-[acyl-carrier protein] => trans-Hexadec-2-enoyl-[acp]. (3R)-3-Hydroxypalmitoyl-[acyl-carrier protein] <=> trans-Hexadec-2-enoyl-[acp] + H2O (R04544, EC 4.2.1.59). Catalysed by 3-hydroxyacyl-[acyl-carrier-protein] dehydratase: JS518_03315.
(28) trans-Hexadec-2-enoyl-[acp] => Hexadecanoyl-[acp]. Hexadecanoyl-[acp] + NAD+ <=> trans-Hexadec-2-enoyl-[acp] + NADH + H+ (R04969, EC 1.3.1.9). Catalysed by enoyl-[acyl-carrier protein] reductase II: fabK.

[Fatty acid biosynthesis, initiation (module M00082, partly present)]
(1) Acetyl-CoA => Malonyl-CoA. ATP + Acetyl-CoA + HCO3- <=> ADP + Orthophosphate + Malonyl-CoA (R00742, EC 6.4.1.2). Catalysed by acetyl-CoA carboxylase, biotin carboxylase subunit: JS518_03320; acetyl-CoA carboxylase carboxyl transferase subunit alpha: JS518_03330; acetyl-CoA carboxylase carboxyl transferase subunit beta: accD (JS518_03325); acetyl-CoA carboxylase biotin carboxyl carrier protein: accB (JS518_03310).
(2) Malonyl-CoA => Malonyl-[acyl-carrier protein]. Malonyl-CoA + Acyl-carrier protein <=> CoA + Malonyl-[acyl-carrier protein] (R01626, EC 2.3.1.39). Catalysed by [acyl-carrier-protein] S-malonyltransferase: JS518_03295.
(3) From the substrate of step 1: Acetyl-CoA => Acetyl-[acyl-carrier protein]. Reaction R01624.
(4) Acetyl-[acyl-carrier protein] + Malonyl-[acyl-carrier protein] => Acetoacetyl-[acp]. Reaction R04355 (fabF), as in step 1 of module M00083.

[Further reactions]
* Hexadecanoyl-[acp] => 3-Oxostearoyl-[acp]. Hexadecanoyl-[acp] + Malonyl-[acyl-carrier protein] <=> 3-Oxostearoyl-[acp] + Acyl-carrier protein + CO2 (R07762, EC 2.3.1.179). Catalysed by 3-oxoacyl-[acyl-carrier-protein] synthase II: fabF.
* 3-Oxostearoyl-[acp] => (3R)-3-Hydroxyoctadecanoyl-[acyl-carrier protein]. 3-Oxostearoyl-[acp] + NADPH + H+ <=> (3R)-3-Hydroxyoctadecanoyl-[acyl-carrier protein] + NADP+ (R07763, EC 1.1.1.100). Catalysed by 3-oxoacyl-[acyl-carrier protein] reductase: JS518_03300, JS518_14595.
* (3R)-3-Hydroxyoctadecanoyl-[acyl-carrier protein] => (2E)-Octadecenoyl-[acp]. (3R)-3-Hydroxyoctadecanoyl-[acyl-carrier protein] <=> (2E)-Octadecenoyl-[acp] + H2O (R07764, EC 2.3.1.-, 4.2.1.-). Catalysed by 3-hydroxyacyl-[acyl-carrier-protein] dehydratase: JS518_03315.
* (2E)-Octadecenoyl-[acp] => Octadecanoyl-[acyl-carrier protein]. (2E)-Octadecenoyl-[acp] + NADH + H+ <=> Octadecanoyl-[acyl-carrier protein] + NAD+ (R07765, EC 1.3.1.9). Catalysed by enoyl-[acyl-carrier protein] reductase II: fabK.

[Modules complete in this genome]
* Fatty acid biosynthesis, elongation (M00083)
